One subsystem of B_thetaiotaomicron_VPI5482 (cumbof/muODE), a genome-scale metabolic model of an organism or community that the file does not name: 10 reactions and 2 genes.

reaction | equation | compartment | EC | gene rule | PMID
(2E,6E)-farnesyl-diphosphate:isopentenyl-diphosphate cistransferase (adding 8 isopentenyl units) | 7 Isopentenyldiphosphate + trans,trans,cis-Geranylgeranyl diphosphate → 7 H+ + 7 PPi + Bactoprenyl diphosphate | cytosol | 2.5.1.31 | NC_004663_1_3819 | -
Undecaprenyl-diphosphate phosphohydrolase | H2O + Bactoprenyl diphosphate → 2 H+ + Phosphate + Undecaprenylphosphate | cytosol | 3.6.1.27 | NC_004663_1_3291 | -
Undecaprenyl diphosphate synthase | 8 Isopentenyldiphosphate + Farnesyldiphosphate → 8 H+ + 8 PPi + Bactoprenyl diphosphate | cytosol | 2.5.1.31 | NC_004663_1_3819 | -
trans,trans,cis-geranylgeranyl-diphosphate:isopentenyl-diphosphate | H+ + Isopentenyldiphosphate + trans,trans,cis-Geranylgeranyl diphosphate → PPi + ditrans,dicis-Pentaprenyl diphosphate | cytosol | 2.5.1.31 | NC_004663_1_3819 | -
ditrans,dicis-pentaprenyl-diphosphate:isopentenyl-diphosphate | Isopentenyldiphosphate + ditrans,dicis-Pentaprenyl diphosphate → H+ + PPi + ditrans,tricis-Hexaprenyl diphosphate | cytosol | 2.5.1.31 | NC_004663_1_3819 | -
ditrans,tricis-hexaprenyl-diphosphate:isopentenyl-diphosphate | Isopentenyldiphosphate + ditrans,tricis-Hexaprenyl diphosphate → H+ + PPi + ditrans,tetracis-Heptaprenyl diphosphate | cytosol | 2.5.1.31 | NC_004663_1_3819 | -
ditrans,tetracis-heptaprenyl-diphosphate:isopentenyl-diphosphate | Isopentenyldiphosphate + ditrans,tetracis-Heptaprenyl diphosphate → H+ + PPi + ditrans,pentacis-Octaprenyl diphosphate | cytosol | 2.5.1.31 | NC_004663_1_3819 | -
ditrans,pentacis-octaprenyl-diphosphate:isopentenyl-diphosphate | Isopentenyldiphosphate + ditrans,pentacis-Octaprenyl diphosphate → H+ + PPi + ditrans,hexacis-Nonaprenyl diphosphate | cytosol | 2.5.1.31 | NC_004663_1_3819 | -
ditrans,hexacis-nonaprenyl-diphosphate:isopentenyl-diphosphate | Isopentenyldiphosphate + ditrans,hexacis-Nonaprenyl diphosphate → 3 H+ + PPi + all trans Decaprenyl diphosphate | cytosol | 2.5.1.31 | NC_004663_1_3819 | -
Di-trans-poly-cis-decaprenylcistransferase | Isopentenyldiphosphate + all trans Decaprenyl diphosphate → H+ + PPi + Bactoprenyl diphosphate | cytosol | 2.5.1.31 | NC_004663_1_3819 | -

Genes: NC_004663_1_3291, NC_004663_1_3819

Subsystem: di-trans,poly-cis-undecaprenyl phosphate biosynthesis